One subsystem of Bacteroides_thetaiotaomicron_VPI_5482.mat&Lactobacillus_plantarum_JDM1.mat (Aruldoss-Immanuel/Community_model), a genome-scale metabolic model of Bacteroides thetaiotaomicron: 8 reactions and 9 genes.

1. Adenine Phosphoribosyltransferase
   Adenine + 5-Phospho-alpha-D-ribose 1-diphosphate → AMP + Diphosphate  (c org1)
   Genes: 6666666.58896.peg.3494_org1

2. Guanine Phosphoribosyltransferase
   Guanine + 5-Phospho-alpha-D-ribose 1-diphosphate → GMP + Diphosphate  (c org1)
   Genes: 6666666.58896.peg.4675_org1

3. Hypoxanthine Phosphoribosyltransferase (Hypoxanthine)
   Hypoxanthine + 5-Phospho-alpha-D-ribose 1-diphosphate → IMP + Diphosphate  (c org1)
   Genes: 6666666.58896.peg.4675_org1

4. uracil phosphoribosyltransferase
   5-Phospho-alpha-D-ribose 1-diphosphate + uracil → Diphosphate + UMP  (c org1)
   Genes: 6666666.58896.peg.2982_org1

5. Adenine Phosphoribosyltransferase
   Adenine + 5-Phospho-alpha-D-ribose 1-diphosphate → AMP + Diphosphate  (c org2)
   Genes: 644042.15.peg.1109_org2 or 644042.15.peg.1790_org2

6. Guanine Phosphoribosyltransferase
   Guanine + 5-Phospho-alpha-D-ribose 1-diphosphate → GMP + Diphosphate  (c org2)
   Genes: 644042.15.peg.450_org2

7. Hypoxanthine Phosphoribosyltransferase (Hypoxanthine)
   Hypoxanthine + 5-Phospho-alpha-D-ribose 1-diphosphate → IMP + Diphosphate  (c org2)
   Genes: 644042.15.peg.450_org2

8. uracil phosphoribosyltransferase
   5-Phospho-alpha-D-ribose 1-diphosphate + uracil → Diphosphate + UMP  (c org2)
   Genes: (644042.15.peg.1538_org2 or 644042.15.peg.2240_org2 or 644042.15.peg.2038_org2) and (644042.15.peg.1538_org2 or 644042.15.peg.2240_org2)

Subsystem: Nucleotide salvage pathway